A KEGG organism pathway
Organism: Bacillus sp. R45 (Prokaryotes > Bacteria > Bacilli > Bacillus)
Derived from the reference map by orthology, which does not show that the pathway is active here.
Only part of this genome's gene assignments is listed here.

## Reactions
Acetyl-CoA => Malonyl-CoA. ATP + Acetyl-CoA + HCO3- <=> ADP + Orthophosphate + Malonyl-CoA (R00742, EC 6.4.1.2). Catalysed by acetyl-CoA carboxylase, biotin carboxylase subunit: accC (L3V45_11900); acetyl-CoA carboxylase carboxyl transferase subunit beta: accD (L3V45_13705).
Succinate <=> Fumarate. Quinone + Succinate <=> Hydroquinone + Fumarate (R02164, EC 1.3.5.1). Catalysed by succinate dehydrogenase iron-sulfur subunit: sdhB (L3V45_13320).
Fumarate <=> (S)-Malate. (S)-Malate <=> Fumarate + H2O (R01082, EC 4.2.1.2). Catalysed by fumarate hydratase, class II: fumC (L3V45_15590).
Pyruvate => Oxaloacetate. ATP + Pyruvate + HCO3- <=> ADP + Orthophosphate + Oxaloacetate (R00344, EC 6.4.1.1). Catalysed by pyruvate carboxylase: pyc (L3V45_07345).
Succinate => Succinyl-CoA. ATP + Succinate + CoA <=> ADP + Orthophosphate + Succinyl-CoA (R00405, EC 6.2.1.5). Catalysed by succinyl-CoA synthetase alpha subunit: sucD (L3V45_07955); succinyl-CoA synthetase beta subunit: sucC (L3V45_07950).
2-Oxoglutarate => Isocitrate. Isocitrate + NADP+ <=> 2-Oxoglutarate + CO2 + NADPH + H+ (R00267, EC 1.1.1.42). Catalysed by isocitrate dehydrogenase: icd (L3V45_13655).
10-Formyltetrahydrofolate => 5,10-Methenyltetrahydrofolate. 5,10-Methenyltetrahydrofolate + H2O <=> 10-Formyltetrahydrofolate + H+ (R01655, EC 3.5.4.9). Catalysed by methylenetetrahydrofolate dehydrogenase (NADP+) / methenyltetrahydrofolate cyclohydrolase: folD (L3V45_11885).
5,10-Methenyltetrahydrofolate => 5,10-Methylenetetrahydrofolate. 5,10-Methylenetetrahydrofolate + NADP+ <=> 5,10-Methenyltetrahydrofolate + NADPH (R01220, EC 1.5.1.5). Catalysed by methylenetetrahydrofolate dehydrogenase (NADP+) / methenyltetrahydrofolate cyclohydrolase: folD.
Acetyl-CoA <=> Acetyl phosphate. Acetyl-CoA + Orthophosphate <=> CoA + Acetyl phosphate (R00230, EC 2.3.1.8). Catalysed by phosphate acetyltransferase: pta (L3V45_17905).

The pathway described above: Carbon fixation pathways in prokaryotes - Bacillus sp. R45
KEGG pathway bacx00720
Class: Metabolism > Energy metabolism

## Modules complete in this genome
Phosphate acetyltransferase-acetate kinase pathway, acetyl-CoA => acetate (M00579)
